One subsystem of blankName (QuantitativeBiology/ai-hackathon-humangem), a genome-scale metabolic model of Homo sapiens: 60 reactions and 31 genes.

- acetoacetyl-CoA + acetyl-CoA + H2O -> CoA + H+ + HMG-CoA in the cytosol. acetyl-CoA:acetoacetyl-CoA C-acetyltransferase (thioester-hydrolysing, carboxymethyl-forming) (EC 2.3.3.10), encoded by HMGCS1. PMID 7913309, 11087424, 11108725, 1358203, 7893153.
- (R)-5-diphosphomevalonate + ATP -> ADP + CO2 + isopentenyl-pPP + Pi in the cytosol. ATP:(R)-5-diphosphomevalonate carboxy-lyase (adding ATP (EC 4.1.1.33), encoded by MVD. PMID 8626466, 11108725, 12121718, 12520181, 12736493, 12913254, 14972328, 15467276, 17180682, 8626466, 9375384.
- dimethylallyl-PP + isopentenyl-pPP -> geranyl-PP + PPi in the cytosol. Dimethylallyl-diphosphate:isopentenyl-diphosphate dimethylallyltranstransferase (EC 2.5.1.1, 2.5.1.10, 2.5.1.29), encoded by GGPS1 or FDPS. PMID 10026212, 9741684, 16684881, 11108725, 12121718, 17180682, 7295734, 8119922, 8188698.
- geranyl-PP + isopentenyl-pPP -> farnesyl-PP + PPi in the cytosol. Geranyl-diphosphate:isopentenyl-diphosphate geranyltrans-transferase (EC 2.5.1.1, 2.5.1.10, 2.5.1.29), encoded by GGPS1 or FDPS. PMID 10026212, 9741684, 16684881, 11108725, 12121718, 17180682, 7295734, 8119922, 8188698.
- farnesyl-PP + isopentenyl-pPP -> PPi + 2-Trans,6-Trans,10-Trans-Geranylgeranyl Diphosphate in the cytosol. Farnesyltranstransferase (EC 2.5.1.29), encoded by GGPS1. PMID 17477828, 17477829.
- H+ + NADH + O2 + provitamin D3 -> 27alpha-hydroxy-7-dehydrocholesterol + H2O + NAD+ in the cytosol. MAR01531 (EC 1.14.13.15), encoded by CYP27A1. PMID 11254748, 12581873.
- H+ + NADPH + zymosterol -> cholestenol + NADP+ in the cytosol. MAR01570 (EC 1.3.1.72), encoded by DHCR24. PMID 12162789, 9291139, 9638657.
- HMG-CoA -> acetoacetate + acetyl-CoA in the mitochondria. (S)-3-hydroxy-3-methylglutaryl-CoA acetoacetate-lyase (acetyl-CoA-forming) (EC 4.1.3.4), encoded by HMGCL or HMGCLL1. PMID 8440722, 164460, 8440722.
- acetoacetate + ATP + CoA -> acetoacetyl-CoA + AMP + PPi in the mitochondria. Acetoacetate:CoA ligase (AMP-forming) (EC 6.2.1.16), encoded by AACS. PMID 4073493.
- acetoacetyl-CoA + CoA <-> 2 acetyl-CoA in the peroxisome. acetyl-CoA:acetyl-CoA C-acetyltransferase (EC 2.3.1.9), encoded by ACAT2. PMID 10064897, 10806397, 1121274, 11330060, 15733928, 1679347, 16927236, 17236799, 1735445, 1979337, 3194209, 6131897, 6378901, 7911016, 8241273.
- 2 H+ + HMG-CoA + 2 NADPH -> (R)-mevalonate + CoA + 2 NADP+ in the peroxisome. (R)-Mevalonate:NADP+ oxidoreductase (CoA acylating) (EC 1.1.1.34), encoded by HMGCR. PMID 10698924, 11108725, 12454262, 3745272, 3883347.
- (R)-mevalonate + ATP -> ADP + H+ + (R)-5-phosphomevalonate in the peroxisome. Mevalonate Kinase (ATP) (EC 2.7.1.36), encoded by MVK. PMID 11111079.
- ATP + (R)-5-phosphomevalonate -> ADP + (R)-5-diphosphomevalonate in the peroxisome. Phosphomevalonate Kinase (EC 2.7.4.2), encoded by PMVK. PMID 11111079.
- ATP + (R)-5-diphosphomevalonate -> ADP + CO2 + isopentenyl-pPP + Pi in the peroxisome. Diphosphomevalonate Decarboxylase (EC 4.1.1.33), encoded by MVD. PMID 8188698.
- isopentenyl-pPP + dimethylallyl-PP -> PPi + geranyl-PP in the peroxisome. Dimethylallyltranstransferase (EC 2.5.1.1), encoded by FDPS. PMID 8188698.
- isopentenyl-pPP + geranyl-PP -> PPi + farnesyl-PP in the peroxisome. Geranyltranstransferase (EC 2.5.1.10), encoded by FDPS. PMID 8188698.
- isopentenyl-pPP <-> dimethylallyl-PP in the peroxisome. Isopentenyl-Diphosphate D-Isomerase (EC 5.3.3.2), encoded by IDI1 or IDI2. PMID 11111079.
- 2 H+ + 2 NADPH + HMG-CoA -> CoA + 2 NADP+ + (R)-mevalonate in the endoplasmic reticulum. Hydroxymethylglutaryl Coenzyme A Reductase (Ir) (EC 1.1.1.88), encoded by HMGCR. PMID 2991281.
- HMG-CoA -> acetyl-CoA + acetoacetate in the peroxisome. Hydroxymethylglutaryl Coenzyme A Lyase (EC 4.1.3.4), encoded by HMGCL. PMID 11111079.
- 2 H+ + lanosterol + 3 NADPH + 3 O2 -> 4,4-dimethyl-5alpha-cholesta-8,14,24-trien-3beta-ol + formate + 4 H2O + 3 NADP+ in the cytosol. Cytochrome P450 Lanosterol 14-Alpha-Demethylase (NADP) (EC 1.14.14.1), encoded by CYP4F8. PMID 10405341.
- H+ + NADPH + O2 + lathosterol -> 2 H2O + NADP+ + provitamin D3 in the endoplasmic reticulum. Lathosterol Oxidase (EC 1.3.3.2), encoded by SC5D or CYP7A1. PMID 10344195.
- H+ + NADPH + provitamin D3 -> cholesterol + NADP+ in the endoplasmic reticulum. 7-Dehydrocholesterol Reductase (EC 1.3.1.21), encoded by DHCR7. PMID 15670717.
- cholesterol + H+ + NADPH + O2 <-> H2O + NADP+ + 20-hydroxycholesterol in the mitochondria. Cholesterol Monooxygenase, no gene assigned. PMID 1525048.
- H+ + NADPH + 2 farnesyl-PP -> NADP+ + 2 PPi + squalene in the endoplasmic reticulum. Squalene Synthase (EC 2.5.1.21), encoded by FDFT1. PMID 1318747.
- H+ + NADPH + O2 + squalene -> H2O + NADP+ + squalene 2,3-oxide in the endoplasmic reticulum. Squalene Epoxidase, Endoplasmic Reticular (NADP) (EC 1.14.99.7), encoded by SQLE. PMID 1964954.
- squalene 2,3-oxide -> lanosterol in the endoplasmic reticulum. Lanosterol Synthase (EC 5.4.99.7), encoded by LSS. PMID 17925399, 17925400, 18830876, 18830877.
- 2 H+ + 3 NADPH + 3 O2 + lanosterol -> formate + 4 H2O + 3 NADP+ + 4,4-dimethyl-5alpha-cholesta-8,14,24-trien-3beta-ol in the endoplasmic reticulum. Lanosterol, NADPH:Oxygen Oxidoreductase (14-Methyl Cleaving) (EC 1.14.13.70), encoded by CYP51A1. PMID 11969204, 7946524.
- H+ + NADPH + 4,4-dimethyl-5alpha-cholesta-8,14,24-trien-3beta-ol -> NADP+ + 14-demethyllanosterol in the endoplasmic reticulum. C-14 Sterol Reductase (EC 1.3.1.70), encoded by TM7SF2. PMID 11969204, 16784888, 7946524.
- 3 H+ + 3 NADPH + 3 O2 + 14-demethyllanosterol -> 4 H2O + 3 NADP+ + 4alpha-carboxy-4beta-methyl-5alpha-cholesta-8,24-dien-3beta-ol in the endoplasmic reticulum. C-4 Sterol Methyl Oxidase (4, 4-Dimethylzymosterol) (EC 4.2.1.17), encoded by MSMO1.
- NADP+ + 4alpha-carboxy-4beta-methyl-5alpha-cholesta-8,24-dien-3beta-ol -> CO2 + H+ + NADPH + 3-keto-4-methylzymosterol in the endoplasmic reticulum. C-3 Sterol Dehydrogenase (4-Methylzymosterol), encoded by NSDHL. PMID 10710235, 14506130.
- NADP+ + O2 + 3-keto-4-methylzymosterol -> CO2 + H+ + NADPH + Zymosterol Intermediate 2 in the endoplasmic reticulum. C-4 Methyl Sterol Oxidase, encoded by NSDHL.
- H+ + NADPH + Zymosterol Intermediate 2 -> NADP+ + zymosterol in the endoplasmic reticulum. C-3 Sterol Keto Reductase (Zymosterol) (EC 4.2.1.17), encoded by HSD17B4. PMID 12829805.
- zymosterol -> 5alpha-cholesta-7,24-dien-3beta-ol in the endoplasmic reticulum. 3-Beta-Hydroxysteroid-Delta (8), Delta (7)-Isomerase (EC 5.3.3.5), encoded by EBP. PMID 10391219.
- H+ + NADPH + O2 + 5alpha-cholesta-7,24-dien-3beta-ol -> 2 H2O + NADP+ + 7-dehydrodesmosterol in the endoplasmic reticulum. Lathosterol Oxidase (EC 1.3.3.2), encoded by SC5D. PMID 10344195.
- H+ + NADPH + 7-dehydrodesmosterol -> NADP+ + desmosterol in the endoplasmic reticulum. 7-Dehydrocholesterol Reductase (EC 1.3.1.21), encoded by DHCR7. PMID 9465114.
- FADH2 + desmosterol -> cholesterol + FAD in the endoplasmic reticulum. 24-Dehydrocholesterol Reductase [Precursor] (EC 2.3.1.42), encoded by DHCR24. PMID 17984220, 19520779, 19520780.
- H+ + NADPH + desmosterol -> cholesterol + NADP+ in the endoplasmic reticulum. Desmosterol Reductase, encoded by DHCR24. PMID 17015489, 18216769, 6833883, 11229876.
- NADP+ + lathosterol <-> H+ + NADPH + 5alpha-cholesta-7,24-dien-3beta-ol in the endoplasmic reticulum. Lanosterol D24-Reductase (EC 1.3.1.72), encoded by DHCR24. PMID 7946524.
- H+ + NADPH + zymosterol <-> NADP+ + cholestenol in the endoplasmic reticulum. Delta24-Sterol Reductase (EC 1.3.1.72), encoded by DHCR24. PMID 12162789, 9291139, 9638657.
- lathosterol <-> cholestenol in the endoplasmic reticulum. 5Alpha-Cholest-7-En-3Beta-Ol Delta7-Delta8-Isomerase (EC 5.3.3.5), encoded by EBP. PMID 10391219, 12133002, 4475632, 5810070.
- NAD+ + O2 + 3-keto-4-methylzymosterol -> CO2 + H+ + NADH + Zymosterol Intermediate 2 in the endoplasmic reticulum. C-4 Methyl Sterol Oxidase, encoded by MSMO1 or NSDHL.
- 3 H+ + NADP+ + 3-keto-4-methylzymosterol <-> NADPH + 4alpha-methylzymosterol in the endoplasmic reticulum. Hydroxysteroid (17-Beta) Dehydrogenase 7 (EC 1.1.1.270), encoded by HSD17B7. PMID 10544267, 12732193, 12829805.
- 2 H2O + 4alpha-methylzymosterol -> CO2 + 6 H+ + zymosterol in the endoplasmic reticulum. Biosynthesis of Steroids Enzyme Catalyzed, no gene assigned. PMID 11108725.
- NAD+ + 4alpha-carboxy-4beta-methyl-5alpha-cholesta-8,24-dien-3beta-ol -> CO2 + H+ + NADH + 3-keto-4-methylzymosterol in the endoplasmic reticulum. C-3 Sterol Dehydrogenase (4-Methylzymosterol), encoded by NSDHL. PMID 12829805.
- H+ + NADPH + 2 O2 + 14-demethyllanosterol -> 2 H2O + NADP+ + 4alpha-carboxy-4beta-methyl-5alpha-cholesta-8,24-dien-3beta-ol in the endoplasmic reticulum. Methylsterol Monooxygenase (EC 1.14.13.72), no gene assigned. PMID 14653780, 6299366, 7430141.
- 2 farnesyl-PP -> PPi + presqualene-PP in the endoplasmic reticulum. Farnesyl-Diphosphate:Farnesyl-Diphosphate Farnesyltransferase (EC 2.5.1.21), encoded by FDFT1. PMID 11108725, 1527001, 17180682, 7864626, 8509416.
- H+ + NADPH + presqualene-PP -> NADP+ + PPi + squalene in the endoplasmic reticulum. Presqualene Diphosphate:Farnesyl-Diphosphate Farnesyltransferase (EC 2.5.1.21), encoded by FDFT1. PMID 10449533, 1527001, 7864626, 8509416.
- H+ + NADPH + 7-dehydrodesmosterol <-> NADP+ + desmosterol in the nucleus. 7-Dehydrocholesterol Reductase (EC 1.3.1.21), encoded by DHCR7. PMID 11111101.
- H+ + NADPH + desmosterol <-> NADP+ + cholesterol in the nucleus. MAR03419 (EC 1.1.1.35), no gene assigned. PMID 11111101.
- H+ + NADPH + 4,4-Dimethylcholesta-8(9),14-Dien-3Beta-Ol <-> NADP+ + 4,4-dimethyl-5alpha-cholesta-8-en-3-beta-ol in the endoplasmic reticulum. Delta14-Sterol Reductase (EC 1.3.1.70), encoded by TM7SF2. PMID 11111101.
- 3 24,25-dihydrolanosterol + CO2 <-> 2 H2O + 3 4,4-Dimethylcholesta-8(9),14-Dien-3Beta-Ol + 4 One Carbon Unit in the cytosol. MAR03536, no gene assigned. PMID 11111101.
- H+ + NADPH + 4,4-Dimethylcholesta-8(9),14-Dien-3Beta-Ol <-> 4,4-dimethyl-5alpha-cholesta-8-en-3-beta-ol + NADP+ in the cytosol. Delta14-Sterol Reductase (EC 1.3.1.70), encoded by TM7SF2. PMID 11111101.
- CO2 + 3 lanosterol -> 3 4,4-dimethyl-5alpha-cholesta-8,14,24-trien-3beta-ol + 2 H2O + 4 One Carbon Unit in the cytosol. MAR03598, no gene assigned. PMID 11111101.
- H2O + 1-Gamma-Linolenoyl-Cholesterol, Cholesterol-Ester (18:3, Delta 6, 9, 12) -> cholesterol + gamma-linolenate + H+ in the lysosome. Hydrolysis of 1-Gamma-Linolenoyl-Cholesterol, Cholesterol-Ester (18:3, Delta 6, 9, 12) (EC 3.1.1.13), encoded by LIPA or CEL. PMID 377822.
- H2O + 1-Linoleoyl-Cholesterol, Cholesterol-Ester (18:2, Delta 9, 12) -> cholesterol + H+ + linoleate in the lysosome. Hydrolysis of 1-Linoleoyl-Cholesterol, Cholesterol-Ester (18:2, Delta 9, 12) (EC 3.1.1.13), encoded by LIPA or CEL. PMID 377822.
- H2O + 1-Vaccenoyl-Cholesterol, Cholesterol-Ester (18:1, Delta 11) -> cholesterol + cis-vaccenic acid + H+ in the lysosome. Hydrolysis of 1-Vaccenoyl-Cholesterol, Cholesterol-Ester (18:1, Delta 11) (EC 3.1.1.13), encoded by LIPA or CEL. PMID 377822.
- H2O + 1-Timnodnoyl-Cholesterol, Cholesterol-Ester (20:5, Delta 5,8,11,14,17) -> cholesterol + EPA + H+ in the lysosome. Hydrolysis of 1-Timnodnoyl-Cholesterol, Cholesterol-Ester (20:5, Delta 5, 8, 11, 14, 17) (EC 3.1.1.13), encoded by LIPA or CEL. PMID 377822.
- H2O + Cholesteryl Arachidonate, Cholesterol-Ester (20:4, Delta 5,8,11,14) -> arachidonate + cholesterol + H+ in the lysosome. Hydrolysis of Cholesteryl Arachidonate, Cholesterol-Ester (20:4, Delta 5, 8, 11, 14) (EC 3.1.1.13), encoded by LIPA or CEL. PMID 377822.
- H2O + Cholesteryl Docosahexanoate, Cholesterol-Ester (22:6, Delta 4,7,10,13,16,19) -> cholesterol + DHA + H+ in the lysosome. Hydrolysis of Cholesteryl Docosahexanoate, Cholesterol-Ester (22:6, Delta 4, 7, 10, 13, 16, 19) (EC 3.1.1.13), encoded by LIPA or CEL. PMID 377822.
- (R)-mevalonate + H+ -> H2O + Mevalonate-Lactone in the cytosol. Formation of Mevalonate-Lactone, no gene assigned. PMID 11522061.

Genes: HMGCS1, MVD, GGPS1, FDPS, CYP27A1, DHCR24, AACS, HMGCL, HMGCLL1, ACAT2, HMGCR, TM7SF2, NSDHL, HSD17B4, MSMO1, DHCR7, EBP, IDI1, IDI2, CYP4F8, LSS, SC5D, CYP7A1, MVK, PMVK, SQLE, FDFT1, CYP51A1, HSD17B7, LIPA, CEL

Subsystem: Cholesterol metabolism